One subsystem of AGORA2 Lactobacillus buchneri NRRL B 30929, a genome-scale metabolic model of Lactobacillus buchneri NRRL B 30929, version 2.01: 7 reactions and 15 genes.
Reactions are grouped by the subsystem they have in other AGORA2 strains.

- 2,5-Diamino-6-hydroxy-4-(5-phosphoribosylamino)-pyrimidine + H2O + H+ → 5-Amino-6-(5-phosphoribosylamino)uracil + Ammonium in the cytoplasm. diaminohydroxyphosphoribosylaminopyrimidine deaminase (EC 3.5.4.26), encoded by WP_041805969.1 or LBUC_RS09935. MetaNetX MNXR82287.
- 4 Fe2+ + 4 H+ + O2 → 4 Fe3+ + 2 H2O in the cytoplasm. Ferroxidase (EC 1.16.3.1), encoded by LBUC_RS01815 or LBUC_RS00765. MetaNetX MNXR2250.
- ATP + GTP → AMP + Guanosine 3-diphosphate 5-triphosphate + H+ in the cytoplasm. GTP diphosphokinase (EC 2.7.6.5), encoded by LBUC_RS05220 or LBUC_RS03520 or LBUC_RS11275 or WP_013727813.1 or WP_013727499.1 or WP_013728962.1. MetaNetX MNXR69192.
- FMN + H2O → phosphate + Riboflavin in the cytoplasm. Acid Phosphatase (FMN) (EC 3.1.3.2), encoded by WP_013728735.1. MetaNetX MNXR68280.
- ATP + Riboflavin → ADP + FMN + H+ in the cytoplasm. Riboflavin Kinase (EC 2.7.1.26), encoded by 511437.3."1081_17_19.peg or 511437.3.2010_17_19".peg. KEGG R00549; MetaNetX MNXR103429.
- ATP + FMN + H+ → FAD + Diphosphate in the cytoplasm. FMN Adenylyltransferase (EC 2.7.7.2), encoded by 511437.3."1081_17_19.peg or 511437.3.2010_17_19".peg. Rhea 17240; KEGG R00161; MetaNetX MNXR95501.
- FMN + H+ + NADH → Reduced FMN + NAD+ in the cytoplasm. FMN reductase (EC 1.5.1.29), encoded by WP_013726987.1 or WP_013728999.1. MetaNetX MNXR69003.

Genes: WP_013728735.1, WP_041805969.1, LBUC_RS09935, LBUC_RS01815, LBUC_RS00765, 511437.3."1081_17_19.peg, 511437.3.2010_17_19".peg, WP_013726987.1, WP_013728999.1, LBUC_RS05220, LBUC_RS03520, LBUC_RS11275, WP_013727813.1, WP_013727499.1, WP_013728962.1

Subsystem: Vitamin B2 metabolism